One subsystem of 1502.338 (emmamglass/PATHGENN), a genome-scale metabolic model of Clostridium perfringens: 4 reactions and 6 genes.
The model file names no subsystems; reactions are grouped by the subsystem or pathway that their identifiers have in BiGG, VMH, KEGG or MetaCyc, so a group may be only a fragment of its pathway.
Gene identifiers with a prefix, such as rtg:NCTC13098_06494, appear to be sequence matches in KEGG and can belong to other species.

- Phosphate + Acetyl-CoA ⇌ Acetylphosphate + CoA in the cytosol. Acetyl-Coa:Phosphate Acetyltransferase (EC 2.3.1.8), encoded by rtg:NCTC13098_06494 or pdc:CDIF630_02124 or cpf:CPF_1978.
- ATP + Acetate ⇌ ADP + Acetylphosphate in the cytosol. Acetate Kinase (Ec:2.7.2.1) (EC 2.7.2.15), encoded by cpe:CPE0217 or cpe:CPE1724.
- H+ + 3-Sulfinoalanine → Hypotaurine + CO2 in the cytosol. 3-Sulfino-L-alanine carboxy-lyase (EC 4.1.1.15, 4.1.1.29), encoded by cpe:CPE2058.
- H+ + L-Cysteate → CO2 + Taurine in the cytosol. 3-Sulfo-L-Alanine Carboxy-Lyase (Taurine-Forming) (EC 4.1.1.-, 4.1.1.15, 4.1.1.29), encoded by cpe:CPE2058.

Genes: rtg:NCTC13098_06494, pdc:CDIF630_02124, cpf:CPF_1978, cpe:CPE0217, cpe:CPE1724, cpe:CPE2058

Subsystem: Taurine and hypotaurine metabolism